# Sphingolipid metabolism - Alteromonas sp. RW2A1
KEGG pathway altr00600
Organism: Alteromonas sp. RW2A1 (Prokaryotes > Bacteria > other Gammaproteobacteria > Alteromonas)
Genes are placed on KEGG's reference pathway by orthology. The organism may not use every step.
Class: Metabolism > Lipid metabolism

## Reactions
- Digalactosylceramide => Galactosylceramide. Digalactosylceramide + H2O <=> Galactosylceramide + D-Galactose (R04019, EC 3.2.1.22). Catalysed by alpha-galactosidase: BM528_01115.
- Sulfatide => Galactosylceramide. Sulfatide + H2O <=> Galactosylceramide + Sulfate (R04856, EC 3.1.6.1). Catalysed by arylsulfatase: BM528_03565.
- Lactosylceramide => Glucosylceramide. Lactosylceramide + H2O <=> Glucosylceramide + D-Galactose (R03355, EC 3.2.1.23). Catalysed by beta-galactosidase: lacZ (BM528_01215).
- alpha-D-Galactosyl-(1->4)-beta-D-galactosyl-(1->4)-beta-D-glucosyl-(1<->1)-ceramide => Lactosylceramide. alpha-D-Galactosyl-(1->4)-beta-D-galactosyl-(1->4)-beta-D-glucosyl-(1<->1)-ceramide + H2O <=> D-Galactose + Lactosylceramide (R03618, EC 3.2.1.22). Catalysed by alpha-galactosidase: BM528_01115.
